Reactions with no subsystem in Gilliamella apicola (part 2 of 2)
Subsystem of KBase model GCF_000599985.1, a genome-scale metabolic model of Gilliamella apicola. It holds 206 reactions and 167 genes.

reaction | equation | compartment | EC | gene rule | PMID
11-methyl-dodecanoyl-ACP:malonyl-[acyl-carrier-protein] C-acyltransferase (decarboxylating) | Malonyl-acyl-carrierprotein- + 11-methyl-dodecanoyl-ACP -> CO2 + ACP + 13-methyl-3-oxo-tetra-decanoyl-ACP | cytosol | 2.3.1.0 | GAPWK_RS12240 and fabF | -
13-methyl-3-oxo-tetra-decanoyl-ACP:NADP+ oxidoreductase | NADPH + H+ + 13-methyl-3-oxo-tetra-decanoyl-ACP <-> NADP + 13-methyl-3-hydroxy-tetra-decanoyl-ACP | cytosol | 1.1.1.0 | fabG and GAPWK_RS11185 | -
13-methyl-3-hydroxy-tetra-decanoyl-ACP hydro-lyase | 13-methyl-3-hydroxy-tetra-decanoyl-ACP -> H2O + 13-methyl-trans-tetra-dec-2-enoyl-ACP | cytosol | 4.2.1.0 | - | -
13-methyl-trans-tetra-dec-2-enoyl-ACP:NAD+ oxidoreductase (A-specific) | NADH + H+ + 13-methyl-trans-tetra-dec-2-enoyl-ACP -> NAD + 13-methyl-tetra-decanoyl-ACP | cytosol | 1.3.1.0 | fabI | -
13-methyl-tetra-decanoyl-ACP:malonyl-[acyl-carrier-protein] C-acyltransferase (decarboxylating) | Malonyl-acyl-carrierprotein- + 13-methyl-tetra-decanoyl-ACP -> CO2 + ACP + 15-methyl-3-oxo-hexa-decanoyl-ACP | cytosol | 2.3.1.0 | GAPWK_RS12240 and fabF | -
15-methyl-3-oxo-hexa-decanoyl-ACP:NADP+ oxidoreductase | NADPH + H+ + 15-methyl-3-oxo-hexa-decanoyl-ACP <-> NADP + 15-methyl-3-hydroxy-hexa-decanoyl-ACP | cytosol | 1.1.1.0 | fabG and GAPWK_RS11185 | -
15-methyl-3-hydroxy-hexa-decanoyl-ACP hydro-lyase | 15-methyl-3-hydroxy-hexa-decanoyl-ACP -> H2O + 15-methyl-trans-hexa-dec-2-enoyl-ACP | cytosol | 4.2.1.0 | - | -
15-methyl-trans-hexa-dec-2-enoyl-ACP:NAD+ oxidoreductase (A-specific) | NADH + H+ + 15-methyl-trans-hexa-dec-2-enoyl-ACP -> NAD + 15-methyl-hexa-decanoyl-ACP | cytosol | 1.3.1.0 | fabI | -
4-methyl-3-oxo-pentanoyl-ACP:NADP+ oxidoreductase | NADPH + H+ + 4-methyl-3-oxo-pentanoyl-ACP <-> NADP + 4-methyl-3-hydroxy-pentanoyl-ACP | cytosol | 1.1.1.0 | fabG and GAPWK_RS11185 | -
4-methyl-3-oxo-hexanoyl-ACP:NADP+ oxidoreductase | NADPH + H+ + 4-methyl-3-oxo-hexanoyl-ACP <-> NADP + 4-methyl-3-hydroxy-hexanoyl-ACP | cytosol | 1.1.1.0 | fabG and GAPWK_RS11185 | -
4-methyl-3-hydroxy-hexanoyl-ACP hydro-lyase | 4-methyl-3-hydroxy-hexanoyl-ACP -> H2O + 4-methyl-trans-hex-2-enoyl-ACP | cytosol | 4.2.1.0 | - | -
4-methyl-trans-hex-2-enoyl-ACP:NAD+ oxidoreductase (A-specific) | NADH + H+ + 4-methyl-trans-hex-2-enoyl-ACP -> NAD + 4-methyl-hexanoyl-ACP | cytosol | 1.3.1.0 | fabI | -
4-methyl-hexanoyl-ACP:malonyl-[acyl-carrier-protein] C-acyltransferase (decarboxylating) | Malonyl-acyl-carrierprotein- + 4-methyl-hexanoyl-ACP -> CO2 + ACP + 6-methyl-3-oxo-octanoyl-ACP | cytosol | 2.3.1.0 | GAPWK_RS12240 and fabF | -
6-methyl-3-oxo-octanoyl-ACP:NADP+ oxidoreductase | NADPH + H+ + 6-methyl-3-oxo-octanoyl-ACP <-> NADP + 6-methyl-3-hydroxy-octanoyl-ACP | cytosol | 1.1.1.0 | fabG and GAPWK_RS11185 | -
6-methyl-3-hydroxy-octanoyl-ACP hydro-lyase | 6-methyl-3-hydroxy-octanoyl-ACP -> H2O + 6-methyl-trans-oct-2-enoyl-ACP | cytosol | 4.2.1.0 | - | -
6-methyl-trans-oct-2-enoyl-ACP:NAD+ oxidoreductase (A-specific) | NADH + H+ + 6-methyl-trans-oct-2-enoyl-ACP -> NAD + 6-methyl-octanoyl-ACP | cytosol | 1.3.1.0 | fabI | -
6-methyl-octanoyl-ACP:malonyl-[acyl-carrier-protein] C-acyltransferase (decarboxylating) | Malonyl-acyl-carrierprotein- + 6-methyl-octanoyl-ACP -> CO2 + ACP + 8-methyl-3-oxo-decanoyl-ACP | cytosol | 2.3.1.0 | GAPWK_RS12240 and fabF | -
8-methyl-3-oxo-decanoyl-ACP:NADP+ oxidoreductase | NADPH + H+ + 8-methyl-3-oxo-decanoyl-ACP <-> NADP + 8-methyl-3-hydroxy-decanoyl-ACP | cytosol | 1.1.1.0 | fabG and GAPWK_RS11185 | -
8-methyl-3-hydroxy-decanoyl-ACP hydro-lyase | 8-methyl-3-hydroxy-decanoyl-ACP -> H2O + 8-methyl-trans-dec-2-enoyl-ACP | cytosol | 4.2.1.0 | - | -
8-methyl-trans-dec-2-enoyl-ACP:NAD+ oxidoreductase (A-specific) | NADH + H+ + 8-methyl-trans-dec-2-enoyl-ACP -> NAD + 8-methyl-decanoyl-ACP | cytosol | 1.3.1.0 | fabI | -
8-methyl-decanoyl-ACP:malonyl-[acyl-carrier-protein] C-acyltransferase (decarboxylating) | Malonyl-acyl-carrierprotein- + 8-methyl-decanoyl-ACP -> CO2 + ACP + 10-methyl-3-oxo-dodecanoyl-ACP | cytosol | 2.3.1.0 | GAPWK_RS12240 and fabF | -
10-methyl-3-oxo-dodecanoyl-ACP:NADP+ oxidoreductase | NADPH + H+ + 10-methyl-3-oxo-dodecanoyl-ACP <-> NADP + 10-methyl-3-hydroxy-dodecanoyl-ACP | cytosol | 1.1.1.0 | fabG and GAPWK_RS11185 | -
10-methyl-3-hydroxy-dodecanoyl-ACP hydro-lyase | 10-methyl-3-hydroxy-dodecanoyl-ACP -> H2O + 10-methyl-trans-dodec-2-enoyl-ACP | cytosol | 4.2.1.0 | - | -
10-methyl-trans-dodec-2-enoyl-ACP:NAD+ oxidoreductase (A-specific) | NADH + H+ + 10-methyl-trans-dodec-2-enoyl-ACP -> NAD + 10-methyl-dodecanoyl-ACP | cytosol | 1.3.1.0 | fabI | -
10-methyl-dodecanoyl-ACP:malonyl-[acyl-carrier-protein] C-acyltransferase (decarboxylating) | Malonyl-acyl-carrierprotein- + 10-methyl-dodecanoyl-ACP -> CO2 + ACP + 12-methyl-3-oxo-tetra-decanoyl-ACP | cytosol | 2.3.1.0 | GAPWK_RS12240 and fabF | -
12-methyl-3-oxo-tetra-decanoyl-ACP:NADP+ oxidoreductase | NADPH + H+ + 12-methyl-3-oxo-tetra-decanoyl-ACP <-> NADP + 12-methyl-3-hydroxy-tetra-decanoyl-ACP | cytosol | 1.1.1.0 | fabG and GAPWK_RS11185 | -
12-methyl-3-hydroxy-tetra-decanoyl-ACP hydro-lyase | 12-methyl-3-hydroxy-tetra-decanoyl-ACP -> H2O + 12-methyl-trans-tetra-dec-2-enoyl-ACP | cytosol | 4.2.1.0 | - | -
12-methyl-trans-tetra-dec-2-enoyl-ACP:NAD+ oxidoreductase (A-specific) | NADH + H+ + 12-methyl-trans-tetra-dec-2-enoyl-ACP -> NAD + 12-methyl-tetra-decanoyl-ACP | cytosol | 1.3.1.0 | fabI | -
12-methyl-tetra-decanoyl-ACP:malonyl-[acyl-carrier-protein] C-acyltransferase (decarboxylating) | Malonyl-acyl-carrierprotein- + 12-methyl-tetra-decanoyl-ACP -> CO2 + ACP + 14-methyl-3-oxo-hexa-decanoyl-ACP | cytosol | 2.3.1.0 | GAPWK_RS12240 and fabF | -
14-methyl-3-oxo-hexa-decanoyl-ACP:NADP+ oxidoreductase | NADPH + H+ + 14-methyl-3-oxo-hexa-decanoyl-ACP <-> NADP + 14-methyl-3-hydroxy-hexa-decanoyl-ACP | cytosol | 1.1.1.0 | fabG and GAPWK_RS11185 | -
14-methyl-3-hydroxy-hexa-decanoyl-ACP hydro-lyase | 14-methyl-3-hydroxy-hexa-decanoyl-ACP -> H2O + 14-methyl-trans-hexa-dec-2-enoyl-ACP | cytosol | 4.2.1.0 | - | -
14-methyl-trans-hexa-dec-2-enoyl-ACP:NAD+ oxidoreductase (A-specific) | NADH + H+ + 14-methyl-trans-hexa-dec-2-enoyl-ACP -> NAD + 14-methyl-hexa-decanoyl-ACP | cytosol | 1.3.1.0 | fabI | -
citrate hydroxymutase | Citrate <-> Isocitrate | cytosol | 4.2.1.3 | GAPWK_RS12070 | -
DNA replication | -> DNA replication | cytosol | - | GAPWK_RS04705 and uvrD and holB and priA and dnaA and gyrB and topA and hda and gyrA and dnaE and parC and ligA and dnaX and parE and dnaG and holA and dnaN | -
rxn12008 | Isopentenyldiphosphate + all-trans-Heptaprenyl diphosphate -> PPi + H+ + Farnesylfarnesylgeraniol | cytosol | 2.5.1.- | ispB | -
aminopeptidase | H2O + gly-asp-L <-> Glycine + L-Aspartate | cytosol | 3.4.13.18 | map or GAPWK_RS06350 or pepN or GAPWK_RS06880 or pepB | -
Gly-Phe aminopeptidase | H2O + Gly-Phe <-> Glycine + L-Phenylalanine | cytosol | 3.4.11.2 | map or GAPWK_RS06350 or pepN or GAPWK_RS06880 or pepB | -
aminopeptidase | H2O + L-alanylglycine <-> Glycine + L-Alanine | cytosol | 3.4.13.18 | map or GAPWK_RS06350 or pepN or GAPWK_RS06880 or pepB | -
Gly-Try aminopeptidase | H2O + Gly-Tyr <-> Glycine + L-Tyrosine | cytosol | 3.4.11.2 | map or GAPWK_RS06350 or pepN or GAPWK_RS06880 or pepB | -
aminopeptidase | H2O + Gly-Gln <-> Glycine + L-Glutamine | cytosol | 3.4.13.18 | map or GAPWK_RS06350 or pepN or GAPWK_RS06880 or pepB | -
Gly-Cys aminopeptidase | H2O + Gly-Cys <-> Glycine + L-Cysteine | cytosol | 3.4.11.2 | map or GAPWK_RS06350 or pepN or GAPWK_RS06880 or pepB | -
methionyl aminopeptidase | H2O + gly-glu-L <-> L-Glutamate + Glycine | cytosol | - | map or GAPWK_RS06350 or pepN or GAPWK_RS06880 or pepB | -
10-Formyltetrahydrofolate:L-glutamate ligase (ADP-forming) | ATP + L-Glutamate + 10-Formyltetrahydrofolate -> ADP + Phosphate + H+ + 10-Formyl-THF-L-glutamate | cytosol | 6.3.2.12, 6.3.2.17 | folC | -
methionyl aminopeptidase | H2O + ala-L-glu-L <-> L-Glutamate + L-Alanine | cytosol | - | map or GAPWK_RS06350 or pepN or GAPWK_RS06880 or pepB | -
4-Hydroxy-L-glutamate:2-oxoglutarate aminotransferase | 2-Oxoglutarate + 4-Hydroxy-L-glutamate <-> L-Glutamate + 4-Hydroxy-2-oxoglutarate | cytosol | 2.6.1.23 | GAPWK_RS12515 and GAPWK_RS08925 | -
gamma-glutamyltranspeptidase family protein | L-Glutamate + H+ + L-3-Cyanoalanine -> H2O + CO2 + gamma-Glutamyl-3-aminopropiononitrile | cytosol | 2.3.2.2 | ggt and ggt | -
methionyl aminopeptidase | H2O + ala-L-Thr-L <-> L-Alanine + L-Threonine | cytosol | - | map or GAPWK_RS06350 or pepN or GAPWK_RS06880 or pepB | -
aminopeptidase | H2O + Ala-Gln <-> L-Alanine + L-Glutamine | cytosol | 3.4.13.18 | map or GAPWK_RS06350 or pepN or GAPWK_RS06880 or pepB | -
aminopeptidase | H2O + ala-L-asp-L <-> L-Alanine + L-Aspartate | cytosol | 3.4.13.18 | map or GAPWK_RS06350 or pepN or GAPWK_RS06880 or pepB | -
aminopeptidase | H2O + Ala-His <-> L-Alanine + L-Histidine | cytosol | 3.4.13.18 | map or GAPWK_RS06350 or pepN or GAPWK_RS06880 or pepB | -
methionyl aminopeptidase | H2O + H+ + met-L-ala-L <-> L-Alanine + L-Methionine | cytosol | - | map or GAPWK_RS06350 or pepN or GAPWK_RS06880 or pepB | -
aminopeptidase | H2O + Gly-Met <-> Glycine + L-Methionine | cytosol | 3.4.13.18 | map or GAPWK_RS06350 or pepN or GAPWK_RS06880 or pepB | -
Gly-Leu aminopeptidase | H2O + Gly-Leu <-> Glycine + L-Leucine | cytosol | 3.4.11.2 | map or GAPWK_RS06350 or pepN or GAPWK_RS06880 or pepB | -
methionyl aminopeptidase | H2O + gly-asn-L <-> Glycine + L-Asparagine | cytosol | - | map or GAPWK_RS06350 or pepN or GAPWK_RS06880 or pepB | -
NAD kinase (dTTP) | NAD + TTP <-> NADP + H+ + dTDP | cytosol | 2.7.1.23 | nadK | -
methionyl aminopeptidase | H2O + gly-pro-L -> Glycine + L-Proline | cytosol | - | map or GAPWK_RS06350 or pepN or GAPWK_RS06880 or pepB | -
FACOAL150(anteiso) | ATP + CoA + fa4 -> PPi + AMP + fa4coa | cytosol | 6.2.1.3 | GAPWK_RS07845 and GAPWK_RS08035 | -
pyruvate ferredoxin oxidoreductase | CO2 + Acetyl-CoA + H+ + Reducedferredoxin <-> CoA + Pyruvate + Oxidizedferredoxin | cytosol | 1.2.7.1 | nifJ | -
2-Acetolactate pyruvate-lyase (carboxylating) | TPP + ALCTT <-> Pyruvate + 2-Hydroxyethyl-ThPP | cytosol | 2.2.1.6 | GAPWK_RS05115 and ilvN and ilvG and ilvM | -
(S)-2-Aceto-2-hydroxybutanoate pyruvate-lyase (carboxylating) | 2-Oxobutyrate + 2-Hydroxyethyl-ThPP <-> TPP + 2-Aceto-2-hydroxybutanoate | cytosol | 2.2.1.6 | ilvM and GAPWK_RS05115 and ilvG and ilvN | -
NCAIR synthetase and NCAIR mutase | ATP + H2CO3 + AIR -> ADP + Phosphate + H+ + 5'-Phosphoribosyl-4-carboxy-5-aminoimidazole | cytosol | - | purK and purE | -
14-methyl-trans-pentadec-2-enoyl-ACP:NAD+ oxidoreductase (A-specific) | NADH + H+ + 14-methyl-trans-pentadec-2-enoyl-ACP -> NAD + 14-methyl-pentadecanoyl-ACP | cytosol | 1.3.1.0 | fabI | -
Acetyl-CoA:carbon-dioxide ligase (ADP-forming) | Acetyl-CoA + Carboxybiotin-carboxyl-carrier protein -> Malonyl-CoA + Holo-[carboxylase] | cytosol | 6.4.1.2 | accA and accD | -
10-methyl-trans-undec-2-enoyl-ACP:NAD+ oxidoreductase (A-specific) | NADH + H+ + 10-methyl-trans-undec-2-enoyl-ACP -> NAD + 10-methyl-undecanoyl-ACP | cytosol | 1.3.1.0 | fabI | -
10-methyl-undecanoyl-ACP:malonyl-[acyl-carrier-protein] C-acyltransferase (decarboxylating) | Malonyl-acyl-carrierprotein- + 10-methyl-undecanoyl-ACP -> CO2 + ACP + 12-methyl-3-oxo-tridecanoyl-ACP | cytosol | 2.3.1.0 | GAPWK_RS12240 and fabF | -
12-methyl-3-oxo-tridecanoyl-ACP:NADP+ oxidoreductase | NADPH + H+ + 12-methyl-3-oxo-tridecanoyl-ACP <-> NADP + 12-methyl-3-hydroxy-tridecanoyl-ACP | cytosol | 1.1.1.0 | fabG and GAPWK_RS11185 | -
6-methyl-trans-hept-2-enoyl-ACP:NAD+ oxidoreductase (A-specific) | NADH + H+ + 6-methyl-trans-hept-2-enoyl-ACP -> NAD + 6-methyl-heptanoyl-ACP | cytosol | 1.3.1.0 | fabI | -
6-methyl-heptanoyl-ACP:malonyl-[acyl-carrier-protein] C-acyltransferase (decarboxylating) | Malonyl-acyl-carrierprotein- + 6-methyl-heptanoyl-ACP -> CO2 + ACP + 8-methyl-3-oxo-nonanoyl-ACP | cytosol | 2.3.1.0 | GAPWK_RS12240 and fabF | -
8-methyl-3-oxo-nonanoyl-ACP:NADP+ oxidoreductase | NADPH + H+ + 8-methyl-3-oxo-nonanoyl-ACP <-> NADP + 8-methyl-3-hydroxy-nonanoyl-ACP | cytosol | 1.1.1.0 | fabG and GAPWK_RS11185 | -
guanylate kinase (GMP:dATP) | H+ + dATP + GMP <-> GDP + dADP | cytosol | - | gmk | -
RNA transcription | -> RNA transcription | cytosol | - | GAPWK_RS10130 and rpoC and nusA and mnmD and rpoB and GAPWK_RS00830 and rpoD and rnpA and rnc and trmD | -
aminopeptidase | H2O + Ala-Leu -> L-Alanine + L-Leucine | cytosol | 3.4.13.18 | map or GAPWK_RS06350 or pepN or GAPWK_RS06880 or pepB | -
FACOAL170(anteiso) | ATP + CoA + fa12 -> PPi + AMP + fa12coa | cytosol | 6.2.1.3 | GAPWK_RS07845 and GAPWK_RS08035 | -
Protein biosynthesis | -> Protein biosynthesis | cytosol | - | rplV and rpsB and argS and rpsR and rpsL and rplI and rpmF and rplC and rpsU and rplO and rpmE and hisS and aspS and rplU and thrS and rplL and GAPWK_RS06375 and rpsC and rplM and rplD and leuS and serS and rplR and pheT and rpmI and tyrS and rpsI and rplW and rpsE and rpmA and rpsG and rpsF and rplJ and rplN and rplT and metG and rplX and rpmH and rplF and rplB and rpsJ and rpsP and rplA and rpsO and rpsH and lysS and ileS and glyQ and rpsK and rpsS and rplS and rpmC and rpsD and rpmJ and trpS and rpsN and rpsT and rpmD and rpsQ and rplE and asnS and rplQ and rplP and fmt and glyS and gltX and rpsM and rpmB and cysS and tilS and alaS and rpmG and pheS | -
citrate oxaloacetate-lyase (forming acetate from the pro-S carboxymethyl group of citrate) | Citrate <-> Acetate + Oxaloacetate | cytosol | 4.1.3.6 | citE or citF or citD | -
2-Acetolactate methylmutase | ALCTT <-> 2-Oxo-3-hydroxyisovalerate | cytosol | 5.4.99.3 | ilvC | -
3-Oxooctodecanoyl-ACP:malonyl-[acyl-carrier-protein] C-acyltransferase (decarboxylating) | hexadecanoyl-acp + Malonyl-acyl-carrierprotein- -> CO2 + ACP + 3-Oxooctodecanoyl-ACP | cytosol | 2.3.1.0 | GAPWK_RS12240 and fabF | -
3-Hydroxyoctodecanoyl-ACP:NADP+ oxidoreductase | NADPH + H+ + 3-Oxooctodecanoyl-ACP <-> NADP + 3-Hydroxyoctodecanoyl-ACP | cytosol | 1.1.1.0 | fabG and GAPWK_RS11185 | -
rxn04132 | H2O + 5-Hydroxyisourate -> CO2 + H+ + (R)-Allantoin | cytosol | - | - | -
D-mannose-6-phosphate aldose-ketose-isomerase | D-mannose-6-phosphate <-> D-fructose-6-phosphate | cytosol | 5.3.1.8 | manA | -
ATP:D-fructose 6-phosphotransferase | ATP + D-Fructose <-> ADP + H+ + D-fructose-6-phosphate | cytosol | 2.7.1.1, 2.7.1.4 | scrK and GAPWK_RS13960 | -
D-glucose-6-phosphate aldose-ketose-isomerase | D-glucose-6-phosphate <-> D-fructose-6-phosphate | cytosol | 5.3.1.9 | pgi | -
FACOAL140(ISO) | ATP + CoA + fa1 -> PPi + AMP + fa1coa | cytosol | 6.2.1.3 | GAPWK_RS07845 and GAPWK_RS08035 | -
beta-glucosidase (methyl-alpha-D-glucoside) | H2O + alpha-Methyl-D-glucoside <-> D-Glucose + Methanol | cytosol | 3.2.1.21 | GAPWK_RS10895 | -
D-glucose aldose-ketose-isomerase | D-Glucose <-> D-Fructose | cytosol | 5.3.1.5 | xylA | -
beta-glucosidase | H2O + beta-Methylglucoside <-> D-Glucose + Methanol | cytosol | 3.2.1.21 | GAPWK_RS10895 | -
4-methyl-trans-pent-2-enoyl-ACP:NAD+ oxidoreductase (A-specific) | NADH + H+ + 4-methyl-trans-pent-2-enoyl-ACP -> NAD + 4-methyl-pentanoyl-ACP | cytosol | 1.3.1.0 | fabI | -
4-methyl-pentanoyl-ACP:malonyl-[acyl-carrier-protein] C-acyltransferase (decarboxylating) | Malonyl-acyl-carrierprotein- + 4-methyl-pentanoyl-ACP -> CO2 + ACP + 6-methyl-3-oxo-heptanoyl-ACP | cytosol | 2.3.1.0 | GAPWK_RS12240 and fabF | -
6-methyl-3-oxo-heptanoyl-ACP:NADP+ oxidoreductase | NADPH + H+ + 6-methyl-3-oxo-heptanoyl-ACP <-> NADP + 6-methyl-3-hydroxy-heptanoyl-ACP | cytosol | 1.1.1.0 | fabG and GAPWK_RS11185 | -
12-methyl-trans-tridec-2-enoyl-ACP:NAD+ oxidoreductase (A-specific) | NADH + H+ + 12-methyl-trans-tridec-2-enoyl-ACP -> NAD + 12-methyl-tridecanoyl-ACP | cytosol | 1.3.1.0 | fabI | -
12-methyl-tridecanoyl-ACP:malonyl-[acyl-carrier-protein] C-acyltransferase (decarboxylating) | Malonyl-acyl-carrierprotein- + 12-methyl-tridecanoyl-ACP -> CO2 + ACP + 14-methyl-3-oxo-pentadecanoyl-ACP | cytosol | 2.3.1.0 | GAPWK_RS12240 and fabF | -
14-methyl-3-oxo-pentadecanoyl-ACP:NADP+ oxidoreductase | NADPH + H+ + 14-methyl-3-oxo-pentadecanoyl-ACP <-> NADP + 14-methyl-3-hydroxy-pentadecanoyl-ACP | cytosol | 1.1.1.0 | fabG and GAPWK_RS11185 | -
glycerol-3-phosphate: acyl-coa acyltransferase (16:0) | H+ + Glycerol-3-phosphate + Palmitoyl-CoA -> CoA + 1-hexadecanoyl-sn-glycerol 3-phosphate | cytosol | 2.3.1.15 | plsB or (plsX and plsY) | -
palmitoyl-1-acylglycerol-3-phosphate O-acyltransferase | Palmitoyl-CoA + 1-hexadecanoyl-sn-glycerol 3-phosphate -> CoA + 1,2-dihexadecanoyl-sn-glycerol 3-phosphate | cytosol | 2.3.1.51 | GAPWK_RS05275 | -
FACOAL170(ISO) | ATP + CoA + fa11 -> PPi + AMP + fa11coa | cytosol | 6.2.1.3 | GAPWK_RS07845 and GAPWK_RS08035 | -
FACOAL150(ISO) | ATP + CoA + fa3 -> PPi + AMP + fa3coa | cytosol | 6.2.1.3 | GAPWK_RS07845 and GAPWK_RS08035 | -
Dihydrolipoamide:NAD+ oxidoreductase | NAD + Dihydrolipoamide <-> NADH + H+ + Lipoamide | cytosol | 1.8.1.4 | lpdA | -
6-phospho-beta-D-glucosyl-(1->4)-D-glucose 6-phosphoglucohydrolase | H2O + cellobiose 6-phoshate -> D-Glucose + D-glucose-6-phosphate | cytosol | 3.2.1.86 | GAPWK_RS13260 and GAPWK_RS10895 and GAPWK_RS08645 and GAPWK_RS03790 and GAPWK_RS09195 | -
8-methyl-trans-non-2-enoyl-ACP:NAD+ oxidoreductase (A-specific) | NADH + H+ + 8-methyl-trans-non-2-enoyl-ACP -> NAD + 8-methyl-nonanoyl-ACP | cytosol | 1.3.1.0 | fabI | -
8-methyl-nonanoyl-ACP:malonyl-[acyl-carrier-protein] C-acyltransferase (decarboxylating) | Malonyl-acyl-carrierprotein- + 8-methyl-nonanoyl-ACP -> CO2 + ACP + 10-methyl-3-oxo-undecanoyl-ACP | cytosol | 2.3.1.0 | GAPWK_RS12240 and fabF | -
10-methyl-3-oxo-undecanoyl-ACP:NADP+ oxidoreductase | NADPH + H+ + 10-methyl-3-oxo-undecanoyl-ACP <-> NADP + 10-methyl-3-hydroxy-undecanoyl-ACP | cytosol | 1.1.1.0 | fabG and GAPWK_RS11185 | -
rxn04133 | H2O + 5-Hydroxyisourate -> CO2 + H+ + Allantoin | cytosol | - | - | -
Allantoin amidohydrolase | H2O + Allantoin <-> Allantoate | cytosol | 3.5.2.5 | allB | -
Nomega,Nomega'-dimethyl-L-arginine dimethylamidohydrolase | H2O + NG,NG-Dimethyl-L-arginine -> Citrulline + (CH3)2NH | cytosol | 3.5.3.18 | ddaH | -
L-Arginine,NADPH:oxygen oxidoreductase (nitric-oxide-forming) | 2 H2O + NADP + H+ + 2 Citrulline + 2 NO -> NADPH + 3 O2 + 2 L-Arginine | cytosol | 1.14.13.39 | - | -
Cystathionine L-homocysteine-lyase (deaminating) | H2O + Cystathionine -> NH3 + Pyruvate + Homocysteine | cytosol | 4.4.1.8 | metC | -
trans-Octodec-2-enoyl-ACP:NAD+ oxidoreductase (A-specific) | NADH + H+ + trans-Octodec-2-enoyl-ACP -> NAD + Octodecanoyl-ACP | cytosol | 1.3.1.0 | fabI | -
2-octaprenylphenol hydroxylase | O2 + 2 2-Octaprenylphenol -> 2 2-Octaprenyl-6-hydroxyphenol | cytosol | - | - | -
2-octaprenyl-6-methoxyphenol hydroxylase | O2 + 2-Octaprenyl-6-methoxyphenol -> H2O + 2-Octaprenyl-6-methoxy-1,4-benzoquinone | cytosol | - | - | -
S-Adenosyl-L-methionine hydrolase | H+ + 5-Methylthioadenosine + L-Homoserine -> H2O + S-Adenosyl-L-methionine | cytosol | 3.3.1.2 | - | -
Methyltransferase | S-Adenosyl-L-methionine + Tetrahydropteroyltri-L-glutamate -> S-Adenosyl-homocysteine + H+ + 5-Methyltetrahydropteroyltri-L-glutamate | cytosol | 2.1.1.- | metE | -
menaquinone biosynthesis protein-related | 2-Oxoglutarate + H+ + Isochorismate -> CO2 + Pyruvate + SHCHC | cytosol | 2.5.1.64, 4.1.1.71, 4.1.3.- | - | -
peptide-methionine:thioredoxin-disulfide S-oxidoreductase | H2O + trdox + Peptide-L-methionine <-> trdrd + Peptide-L-methionine (R)-S-oxide | cytosol | 1.8.4.12 | msrB | -
hydrogen peroxide reductase (thioredoxin) | H2O2 + trdrd -> 2 H2O + trdox | cytosol | 1.11.1.- | trxA | -